# Histidine metabolism - Xanthomonas citri pv. citri MN12
KEGG pathway xcm00340
Organism: Xanthomonas citri pv. citri MN12 (Prokaryotes > Bacteria > other Gammaproteobacteria > Xanthomonas)
Derived from the reference map by orthology, which does not show that the pathway is active here.
Class: Metabolism > Amino acid metabolism

Histidine biosynthesis, PRPP => histidine (module M00026, complete in this genome)
1) 5-Phospho-alpha-D-ribose 1-diphosphate <=> 1-(5-Phospho-D-ribosyl)-ATP. 1-(5-Phospho-D-ribosyl)-ATP + Diphosphate <=> ATP + 5-Phospho-alpha-D-ribose 1-diphosphate (R01071, EC 2.4.2.17). Catalysed by ATP phosphoribosyltransferase: J164_01972.
2) 1-(5-Phospho-D-ribosyl)-ATP => Phosphoribosyl-AMP. 1-(5-Phospho-D-ribosyl)-ATP + H2O <=> Phosphoribosyl-AMP + Diphosphate (R04035, EC 3.6.1.31). Catalysed by phosphoribosyl-AMP cyclohydrolase / phosphoribosyl-ATP pyrophosphohydrolase: J164_01979.
3) Phosphoribosyl-AMP => 5-(5-Phospho-D-ribosylaminoformimino)-1-(5-phosphoribosyl)-imidazole-4-carboxamide. Phosphoribosyl-AMP + H2O <=> 5-(5-Phospho-D-ribosylaminoformimino)-1-(5-phosphoribosyl)-imidazole-4-carboxamide (R04037, EC 3.5.4.19). Catalysed by phosphoribosyl-AMP cyclohydrolase / phosphoribosyl-ATP pyrophosphohydrolase: J164_01979.
4) 5-(5-Phospho-D-ribosylaminoformimino)-1-(5-phosphoribosyl)-imidazole-4-carboxamide <=> N-(5'-Phospho-D-1'-ribulosylformimino)-5-amino-1-(5''-phospho-D-ribosyl)-4-imidazolecarboxamide (R04640, EC 5.3.1.16). Catalysed by phosphoribosylformimino-5-aminoimidazole carboxamide ribotide isomerase: J164_01977.
5) N-(5'-Phospho-D-1'-ribulosylformimino)-5-amino-1-(5''-phospho-D-ribosyl)-4-imidazolecarboxamide => D-erythro-1-(Imidazol-4-yl)glycerol 3-phosphate. N-(5'-Phospho-D-1'-ribulosylformimino)-5-amino-1-(5''-phospho-D-ribosyl)-4-imidazolecarboxamide + L-Glutamine <=> D-erythro-1-(Imidazol-4-yl)glycerol 3-phosphate + 1-(5'-Phosphoribosyl)-5-amino-4-imidazolecarboxamide + L-Glutamate (R04558, EC 4.3.2.10). Catalysed by imidazole glycerol-phosphate synthase subunit HisF: J164_01978; imidazole glycerol-phosphate synthase subunit HisH: J164_01976.
6) D-erythro-1-(Imidazol-4-yl)glycerol 3-phosphate => 3-(Imidazol-4-yl)-2-oxopropyl phosphate. D-erythro-1-(Imidazol-4-yl)glycerol 3-phosphate <=> 3-(Imidazol-4-yl)-2-oxopropyl phosphate + H2O (R03457, EC 4.2.1.19). Catalysed by imidazoleglycerol-phosphate dehydratase / histidinol-phosphatase: J164_01975.
7) 3-(Imidazol-4-yl)-2-oxopropyl phosphate <=> L-Histidinol phosphate. L-Histidinol phosphate + 2-Oxoglutarate <=> 3-(Imidazol-4-yl)-2-oxopropyl phosphate + L-Glutamate (R03243, EC 2.6.1.9). Catalysed by histidinol-phosphate aminotransferase: J164_01776, J164_01974, J164_03583.
8) L-Histidinol phosphate => L-Histidinol. L-Histidinol phosphate + H2O <=> L-Histidinol + Orthophosphate (R03013, EC 3.1.3.15). Catalysed by imidazoleglycerol-phosphate dehydratase / histidinol-phosphatase: J164_01975.
9) L-Histidinol => L-Histidinal. L-Histidinol + NAD+ <=> L-Histidinal + NADH + H+ (R03012, EC 1.1.1.23). Catalysed by histidinol dehydrogenase: J164_01973.
10) L-Histidinal => L-Histidine. L-Histidinal + H2O + NAD+ <=> L-Histidine + NADH + H+ (R01163, EC 1.1.1.23). Catalysed by histidinol dehydrogenase: J164_01973.

Histidine degradation, histidine => N-formiminoglutamate => glutamate (module M00045, complete in this genome)
1) L-Histidine => Urocanate. L-Histidine <=> Urocanate + Ammonia (R01168, EC 4.3.1.3). Catalysed by histidine ammonia-lyase: J164_01786.
2) Urocanate => 4-Imidazolone-5-propanoate. 4-Imidazolone-5-propanoate <=> Urocanate + H2O (R02914, EC 4.2.1.49). Catalysed by urocanate hydratase: J164_01784.
3) 4-Imidazolone-5-propanoate => N-Formimino-L-glutamate. 4-Imidazolone-5-propanoate + H2O <=> N-Formimino-L-glutamate (R02288, EC 3.5.2.7). Catalysed by imidazolonepropionase: J164_01787.
4) N-Formimino-L-glutamate => N-Formyl-L-glutamate. N-Formimino-L-glutamate + H2O <=> N-Formyl-L-glutamate + Ammonia (R02286, EC 3.5.3.13). Catalysed by formimidoylglutamate deiminase: J164_01788.
5) N-Formyl-L-glutamate => L-Glutamate. N-Formyl-L-glutamate + H2O <=> Formate + L-Glutamate (R00525, EC 3.5.1.68). Catalysed by N-formylglutamate deformylase: J164_01785.

Further reactions
- L-Glutamate + L-Cysteine => gamma-L-Glutamyl-L-cysteine. ATP + L-Glutamate + L-Cysteine <=> ADP + Orthophosphate + gamma-L-Glutamyl-L-cysteine (R00894, EC 6.3.2.2). Catalysed by glutamate---cysteine ligase: J164_00847.
- L-Histidine => Hercynine. L-Histidine + 3 S-Adenosyl-L-methionine + H+ <=> Hercynine + 3 S-Adenosyl-L-homocysteine (R01169, EC 2.1.1.44). Catalysed by L-histidine Nalpha-methyltransferase: J164_00299.
- Imidazole-4-acetaldehyde => Imidazole-4-acetate. Imidazole-4-acetaldehyde + NAD+ + H2O <=> Imidazole-4-acetate + NADH + H+ (R04065, EC 1.2.1.3). Catalysed by aldehyde dehydrogenase (NAD+): J164_01005, J164_04370.
- N-Methylhistamine => Methylimidazole acetaldehyde. N-Methylhistamine + H2O + Oxygen <=> Methylimidazole acetaldehyde + Ammonia + Hydrogen peroxide (R04674, EC 1.4.3.4). Catalysed by monoamine oxidase: J164_03586.

Modules complete in this genome
- Histidine biosynthesis, PRPP => histidine (M00026)
- Histidine degradation, histidine => N-formiminoglutamate => glutamate (M00045)
